Cardiolipin Biosynthesis CL(10:0/13:0/i-15:0/i-18:0) (SMP0177322, PW179014)

Organism: Homo sapiens
Category: Metabolite Pathway / Metabolic

Summary
Cardiolipin (CL) is an important component of the inner mitochondrial membrane where it constitutes about 20% of the total lipid composition. It is essential for the optimal function of numerous enzymes that are involved in mitochondrial energy metabolism (Wikipedia). Cardiolipin biosynthesis occurs mainly in the mitochondria, but there also exists an alternative synthesis route for CDP-diacylglycerol that takes place in the endoplasmic reticulum. This second route may supplement this pathway. All membrane-localized enzymes are coloured dark green in the image. First, dihydroxyacetone phosphate (or glycerone phosphate) from glycolysis is used by the cytosolic enzyme glycerol-3-phosphate dehydrogenase [NAD(+)] to synthesize sn-glycerol 3-phosphate. Second, the mitochondrial outer membrane enzyme glycerol-3-phosphate acyltransferase esterifies an acyl-group to the sn-1 position of sn-glycerol 3-phosphate to form 1-acyl-sn-glycerol 3-phosphate (lysophosphatidic acid or LPA). Third, the enzyme 1-acyl-sn-glycerol-3-phosphate acyltransferase converts LPA into phosphatidic acid (PA or 1,2-diacyl-sn-glycerol 3-phosphate) by esterifying an acyl-group to the sn-2 position of the glycerol backbone. PA is then transferred to the inner mitochondrial membrane to continue cardiolipin synthesis. Fourth, magnesium-dependent phosphatidate cytidylyltransferase catalyzes the conversion of PA into CDP-diacylglycerol. Fifth, CDP-diacylglycerol--glycerol-3-phosphate 3-phosphatidyltransferase synthesizes phosphatidylglycerophosphate (PGP). Sixth, phosphatidylglycerophosphatase and protein-tyrosine phosphatase dephosphorylates PGP to form phosphatidylglycerol (PG). Last, cardiolipin synthase catalyzes the synthesis of cardiolipin by transferring a phosphatidyl group from a second CDP-diacylglycerol to PG. It requires a divalent metal cation cofactor.

Reactions among these elements
1. Dihydroxyacetone phosphate + NADH => Glycerol 3-phosphate + NAD; enzyme: Glycerol-3-phosphate dehydrogenase [NAD(+)], cytoplasmic (GPD1)
2. Decanoyl-CoA + Glycerol 3-phosphate => Coenzyme A + LysoPA(10:0/0:0); enzyme: Glycerol-3-phosphate acyltransferase (GPAM), glycerol-3-phosphate acyltransferase
3. LysoPA(10:0/0:0) + Tridecanoyl-CoA => Coenzyme A + PA(10:0/13:0); enzyme: 1-Acyl-sn-glycerol-3-phosphate acyltransferase epsilon

Proteins
Glycerol-3-phosphate dehydrogenase [NAD(+)], cytoplasmic (GPD1, P21695); 1-Acyl-sn-glycerol-3-phosphate acyltransferase epsilon (AGPAT5, Q9NUQ2); Phosphatidate cytidylyltransferase 2 (CDS2, O95674); CDP-diacylglycerol--glycerol-3-phosphate 3-phosphatidyltransferase, mitochondrial (PGS1, Q32NB8); Phosphatidylglycerophosphatase and protein-tyrosine phosphatase 1 (PTPMT1, Q8WUK0); Cardiolipin synthase (CRLS1, Q9UJA2); Glycerol-3-phosphate acyltransferase

Genes in the diagram
GPAM

Metabolites
CDP-DG(i-15:0/i-18:0); Coenzyme A; Cytidine monophosphate; Cytidine triphosphate; Decanoyl-CoA; Dihydroxyacetone phosphate; Glycerol 3-phosphate; Hydrogen Ion; LysoPA(10:0/0:0); NAD; NADH; PA(10:0/13:0); PG(16:0/16:0); Phosphate; Pyrophosphate; Tridecanoyl-CoA; Water

References
PMID 16678169, PMID 21173190, PMID 22409430, PMID 18238778, PMID 16460752, PMID 24549054, PMID 7772607, PMID 14702039, PMID 17974005